One subsystem of Path2Models BMID000000141472, a genome-scale metabolic model of Listeria monocytogenes serotype 4a (strain HCC23): 8 reactions and 11 genes.
The model assigns no subsystems; reactions are grouped by the KEGG pathway of their KEGG reaction, so a group may be only a fragment of its pathway. Arrows are two-way because the pipeline did not curate directions.

1. L-Phenylalanine:2-oxoglutarate aminotransferase, EC 2.6.1.1, 2.6.1.24, 2.6.1.42, 2.6.1.5, 2.6.1.57, 2.6.1.58, 2.6.1.60, 2.6.1.7, 2.6.1.9
   2-oxoglutarate + L-phenylalanine <-> keto-phenylpyruvate + L-glutamate  (intracellular)
   Genes: LMHCC_0631 or LMHCC_0660 or MetaCyc_GIW4_304_MONOMER or MetaCyc_GIW4_675_MONOMER or MetaCyc_GIW4_1647_MONOMER

2. D-Phenylalanine:2-oxoglutarate aminotransferase, EC 2.6.1.21
   2-oxoglutarate + D-phenylalanine zwitterion <-> keto-phenylpyruvate + D-glutamate  (intracellular)
   Genes: LMHCC_0944

3. L-phenylalanine:NAD+ oxidoreductase (deaminating), EC 1.4.1.20, 1.4.1.9
   H2O + NAD(+) + L-phenylalanine <-> H(+) + NADH(2-) + NH4(+) + keto-phenylpyruvate  (intracellular)
   Genes: LMHCC_0631 or LMHCC_0660

4. acetaldehyde:NAD+ oxidoreductase (CoA-acetylating), EC 1.2.1.10
   H(+) + NADH(2-) + acetyl-CoA(4-) <-> CoA + acetaldehyde + NAD(+)  (intracellular)
   Genes: LMHCC_0928 or MetaCyc_GIW4_1505_MONOMER

5. Phenylethylalcohol:NAD+ oxidoreductase, EC 1.1.1.1, 1.1.1.90
   H(+) + NADH(2-) + phenylacetaldehyde <-> 2-phenylethanol + NAD(+)  (intracellular)
   Genes: MetaCyc_GIW4_2111_MONOMER or MetaCyc_GIW4_965_MONOMER

6. 2-phenylacetamide amidohydrolase, EC 3.5.1.4
   H(+) + H2O + 2-phenylacetamide <-> H(+) + NH4(+) + phenylacetate  (intracellular)
   Genes: LMHCC_2931

7. L-Phenylalanine:oxygen oxidoreductase (deaminating), EC 1.4.3.2
   H2O + dioxygen + L-phenylalanine <-> NH4(+) + keto-phenylpyruvate + hydrogen peroxide  (intracellular)
   Genes: LMHCC_0631 or LMHCC_0660

8. L-phenylalanine:pyruvate aminotransferase, EC 2.6.1.58
   pyruvate + L-phenylalanine <-> keto-phenylpyruvate + L-alanine zwitterion  (intracellular)
   Genes: LMHCC_0631 or LMHCC_0660

Subsystem: Phenylalanine metabolism